AGORA2 Enterococcus faecium LCT EF258: Selenoamino acid metabolism
Organism: Enterococcus faecium LCT EF258
4 reactions and 7 genes.

- H2O + selenomethionine <=> 2-Oxobutanoate + Methaneselenol + Ammonium in the cytosol. Cystathionine Gamma-Lyase (EC 4.4.1.1), encoded by 1245478.3.525.peg. KEGG R04770.
- H2O + Se-Adenosylselenohomocysteine => Adenosine + Selenohomocysteine in the cytosol. Se-Adenosylselenohomocysteine Hydrolase (EC 3.3.1.1), encoded by WP_002293246.1 or WP_002314540.1. MetaNetX MNXR4794.
- Selenohomocysteine + L-serine => H2O + Selenocystathionine in the cytosol. Selanocystathionine Beta-Synthase (EC 4.2.1.22), encoded by D449_RS0103080. MetaNetX MNXR4803.
- Selenophosphate + L-Seryl-tRNA(Sec) => H+ + phosphate + L-Selenocysteinyl-tRNA(Sec) in the cytosol. selenocysteine synthase (EC 2.9.1.1), encoded by D449_RS0105615 or WP_002323112.1 or D449_RS0101635.